AGORA2 Escherichia coli KTE223: Benzoate degradation
Organism: Escherichia coli KTE223
3 reactions and 2 genes.

reaction | equation | compartment | EC | gene rule | PMID
3OXCOAT: 3-oxoadipyl-CoA thiolase | CoA + 3-Oxoadipyl-CoA -> Acetyl-CoA + Succinyl-CoA | cytosol | 2.3.1.174 | - | -
BZDIOLDH: 1,2-dihydrodihydroxybenzoate dehydrogenase | cis-1,2-dihydroxycyclohexa-3,5-diene-1-carboxylate + NAD+ -> Catechol + CO2 + H+ + NADH | cytosol | 1.3.1.25 | WP_000347672.1 | -
BZLFCL: benzoylformate carboxy-lyase | Benzoylformate + H+ <-> Benzaldehyde + CO2 | cytosol | - | A17K_RS0124200 | -

Genes: WP_000347672.1, A17K_RS0124200